. (ModelSEED/MicrobiomeNotebooks): Folate biosynthesis
Organism: Eubacterium ventriosum ATCC 27560
13 reactions and 4 genes.
The model file names no subsystems; reactions are grouped by the subsystem or pathway that their identifiers have in BiGG, VMH, KEGG or MetaCyc, so a group may be only a fragment of its pathway.

- H2O + GTP => Formamidopyrimidine nucleoside triphosphate in the cytosol. GTP 8,9-hydrolase (EC 3.5.4.16), encoded by KGLJGB_11635.
- H2O + Formamidopyrimidine nucleoside triphosphate <=> Formate + H+ + 2,5-Diaminopyrimidine nucleoside triphosphate in the cytosol. formamidopyrimidine nucleoside triphosphate amidohydrolase (EC 3.5.4.16), encoded by KGLJGB_11635.
- 2,5-Diaminopyrimidine nucleoside triphosphate <=> 2,5-Diamino-6-(5'-triphosphoryl-3',4'-trihydroxy-2'-oxopentyl)- amino-4-oxopyrimidine in the cytosol. 2,5-Diaminopyrimidine nucleoside triphosphate mutase (EC 3.5.4.16), encoded by KGLJGB_11635.
- 2,5-Diamino-6-(5'-triphosphoryl-3',4'-trihydroxy-2'-oxopentyl)- amino-4-oxopyrimidine => H2O + 7,8-Dihydroneopterin 3'-triphosphate in the cytosol. 2-Amino-4-hydroxy-6-(erythro-1,2,3-trihydroxypropyl) dihydropteridine triphosphate hydrolase (EC 3.5.4.16), encoded by KGLJGB_11635.
- 3 H2O + 7,8-Dihydroneopterin 3'-triphosphate => 3 Phosphate + 3 H+ + Dihydroneopterin in the cytosol. 2-Amino-4-hydroxy-6-(erythro-1,2,3-trihydroxypropyl) dihydropteridine triphosphate phosphohydrolase (alkaline optimum) (EC 3.1.3.1), no gene assigned.
- Dihydroneopterin => Glycolaldehyde + 6-hydroxymethyl dihydropterin in the cytosol. 2-amino-4-hydroxy-6-(D-erythro-1,2,3-trihydroxypropyl)-7,8-dihydropteridine glycolaldehyde-lyase (EC 4.1.2.25), no gene assigned.
- ATP + 6-hydroxymethyl dihydropterin => AMP + H+ + 2-Amino-4-hydroxy-6-hydroxymethyl-7-8-dihydropteridinediphosphate in the cytosol. ATP:2-amino-4-hydroxy-6-hydroxymethyl-7,8-dihydropteridine 6'-pyrophosphotransferase (EC 2.7.6.3), encoded by KGLJGB_11625.
- ABEE + 2-Amino-4-hydroxy-6-hydroxymethyl-7-8-dihydropteridinediphosphate => PPi + H+ + Dihydropteroate in the cytosol. 2-amino-4-hydroxy-6-hydroxymethyl-7,8-dihydropteridine-diphosphate:4-aminobenzoate 2-amino-4-hydroxydihydropteridine-6-methenyltransferase (EC 2.5.1.15), encoded by KGLJGB_11630 or KGLJGB_11625.
- ABEE + 6-hydroxymethyl dihydropterin <=> H2O + Dihydropteroate in the cytosol. 2-amino-4-hydroxy-6-hydroxymethyl-7,8-dihydropteridine:4-aminobenzoate 2-amino-4-hydroxydihydropteridine-6-methenyltransferase (EC 2.5.1.15), encoded by KGLJGB_11630 or KGLJGB_11625.
- ATP + L-Glutamate + Dihydropteroate => ADP + Phosphate + H+ + Dihydrofolate in the cytosol. 7,8-dihydropteroate:L-glutamate ligase (ADP-forming) (EC 6.3.2.12, 6.3.2.17), encoded by KGLJGB_11640 and KGLJGB_11640.
- L-Glutamine + Chorismate => L-Glutamate + ADC in the cytosol. chorismate:L-glutamine aminotransferase (EC 2.6.1.85), no gene assigned.
- ATP + L-Glutamate + Tetrahydrofolate => ADP + Phosphate + H+ + THF-L-glutamate in the cytosol. Tetrahydrofolate:L-glutamate gamma-ligase (ADP-forming) (EC 6.3.2.17), encoded by KGLJGB_11640.
- ADC => Pyruvate + H+ + ABEE in the cytosol. 4-amino-4-deoxychorismate pyruvate-lyase (EC 4.1.3.38), no gene assigned.

Genes: KGLJGB_11630, KGLJGB_11625, KGLJGB_11635, KGLJGB_11640